A KEGG organism pathway
Organism: Arcobacter sp. 15-2 (Prokaryotes > Bacteria > Campylobacterota > Arcobacter)
Derived from the reference map by orthology, which does not show that the pathway is active here.
Only part of this genome's gene assignments is listed here.

[Reactions]
- Nitrate => Nitrite. Nitrite + Acceptor + H2O <=> Nitrate + Reduced acceptor (R00798, EC 1.7.99.-). Catalysed by nitrate reductase (cytochrome): napA (ALC152_16400).
- Nitrate => Nitrite. 2 Ferrocytochrome + Nitrate <=> 2 Ferricytochrome + Nitrite + H2O (R03071, EC 1.9.6.1). Catalysed by nitrate reductase (cytochrome): napA.

Name of this pathway: Nitrogen cycle - Arcobacter sp. 15-2
KEGG pathway arco01310
Class: Pathway map
